G_Porphyrin and chlorophyll metabolism in an organism or community that the file does not name
Subsystem of nies144 (asaldivar93/haematococcus_lacustris), a genome-scale metabolic model of an organism or community that the file does not name. It holds 25 reactions and 8 genes.

- Apoferritin + Fe3+ -> Transferrin[Fe(III)]2 in the chloroplast. apoferritin Fe3-loading reaction (spontaneous), no gene assigned. MetaNetX MNXR95889.
- H+ + NADH + Transferrin[Fe(III)]2 <-> NAD+ + Transferrin[Fe(II)]2 in the chloroplast. transferrin[Fe(II)]2:NAD+ oxidoreductase (EC 1.16.1.2), no gene assigned. MetaNetX MNXR104797.
- Transferrin[Fe(II)]2 -> Apotransferrin + Fe2+ in the chloroplast. release of Fe(II) from transferrin, no gene assigned. MetaNetX MNXR99503.
- Fe2+ + Protoporphyrin IX -> 2 H+ + Protoheme in the chloroplast. ferrochelatase (EC 4.99.1.1), no gene assigned. Rhea 22584; MetaNetX MNXR99471.
- Biliverdin + H+ + NADPH -> Bilirubin + NADP+ in the chloroplast. biliverdin reductase (nad(p)h) (EC 1.3.1.24), no gene assigned. Rhea 15793; MetaNetX MNXR96259.
- Chlorophyll a + H+ <-> Magnesium + Pheophytin a in the thylakoid. chlorophyll a demetalase, no gene assigned. MetaNetX MNXR138167.
- Divinyl chlorophyllide a + H+ + NADPH <-> Chlorophyllide a + NADP+ in the chloroplast. divinyl chlorophyllide vinyl-reductase (EC 1.3.1.75), encoded by GFH17043.1. Rhea 14449; MetaNetX MNXR97824.
- Chlorophyllide a <-> Magnesium + Pheophorbide a in the chloroplast. chlorophyllide a demetalase, no gene assigned. MetaNetX MNXR138168.
- 3 H+ + Pheophorbide a <-> methyl formate + Pyropheophorbide a in the chloroplast. pheophorbide demethoxycarbonylase, no gene assigned. MetaNetX MNXR138704.
- S-Adenosyl-L-methionine + Magnesium protoporphyrin IX <-> S-Adenosyl-L-homocysteine + H+ + Magnesium protoporphyrin IX monomethyl ester in the chloroplast. S-adenosyl-L-methionine:Mg-protoporphyrin IX methyltransferase, encoded by GFH10692.1. MetaNetX MNXR101722.
- H+ + Magnesium protoporphyrin IX monomethyl ester + NADPH + O2 -> H2O + 13(1)-Hydroxy-magnesium-protoporphyrin IX 13-monomethyl ester + NADP+ in the chloroplast. Mg-protoporphyrin IX monomethyl ester (oxidative) cyclase I, encoded by GFH18744.1 or GFH07434.1. MetaNetX MNXR101718.
- 2 H+ + 13(1)-Hydroxy-magnesium-protoporphyrin IX 13-monomethyl ester + NADPH + O2 -> 2 H2O + NADP+ + 13(1)-Oxo-magnesium-protoporphyrin IX 13-monomethyl ester in the chloroplast. Mg-protoporphyrin IX monomethyl ester (oxidative) cyclase II (EC 1.14.13.81), encoded by GFH18744.1 or GFH07434.1. Rhea 20541; MetaNetX MNXR101719.
- NADPH + O2 + 13(1)-Oxo-magnesium-protoporphyrin IX 13-monomethyl ester -> Divinylprotochlorophyllide a + 2 H2O + NADP+ in the chloroplast. Mg-protoporphyrin IX monomethyl ester (oxidative) cyclase III, encoded by GFH18744.1 or GFH07434.1. MetaNetX MNXR138638.
- Divinylprotochlorophyllide a + H+ + NADPH <-> NADP+ + Protochlorophyllide a in the chloroplast. divinylprotochlorophyllide vinyl-reductase, encoded by GFH17043.1. MetaNetX MNXR138261.
- 2 ATP + 2 Reduced ferredoxin + 2 H2O + Protochlorophyllide a -> 2 ADP + Chlorophyllide a + 2 Oxidized ferredoxin + 2 Phosphate in the chloroplast. protochlorophyllide reductase (light-independent), no gene assigned. MetaNetX MNXR102405.
- 2 5-Amino-4-oxopentanoate + H+ -> 2 H2O + Porphobilinogen in the chloroplast. porphobilinogen synthase (EC 4.2.1.24), encoded by GFH31402.1. Rhea 24064; MetaNetX MNXR103095.
- Hydroxymethylbilane -> H2O + Uroporphyrinogen I in the chloroplast. uroporphyrinogen I synthase, no gene assigned. MetaNetX MNXR105136.
- 3 NADP+ + Uroporphyrinogen I <-> 3 H+ + 3 NADPH + Uroporphyrin I in the chloroplast. uroporphyrinogen I reductase, no gene assigned. MetaNetX MNXR105135.
- 4 H+ + Uroporphyrinogen I -> 4 CO2 + Coproporphyrinogen I in the chloroplast. uroporphyrinogen decarboxylase (uroporphyrinogen I) (EC 4.1.1.37), encoded by GFH14454.1. Rhea 31239; MetaNetX MNXR105141.
- Coproporphyrinogen I + 3 NADP+ <-> Coproporphyrin I + 3 H+ + 3 NADPH in the chloroplast. coproporphyrinogen I oxidase, no gene assigned. MetaNetX MNXR96878.
- 3 NADP+ + Uroporphyrinogen III <-> 3 H+ + 3 NADPH + Uroporphyrin III in the chloroplast. uroporphyrinogen III oxidase, no gene assigned. MetaNetX MNXR105138.
- 4 H+ + Uroporphyrinogen III -> 4 CO2 + Coproporphyrinogen III in the chloroplast. uroporphyrinogen decarboxylase (uroporphyrinogen III) (EC 4.1.1.37), encoded by GFH14454.1. Rhea 19865; MetaNetX MNXR105140.
- Coproporphyrinogen III + 3 NADP+ <-> Coproporphyrin III + 3 H+ + 3 NADPH in the chloroplast. coproporphyrinogen III oxidase, no gene assigned. MetaNetX MNXR96879.
- L-Glutamyl-tRNA(Glu) + H+ + NADPH -> L-Glutamate 1-semialdehyde + NADP+ + tRNA(Glu) in the chloroplast. glutamyl-tRNA reductase (EC 1.2.1.70), encoded by GFH24984.1. MetaNetX MNXR100294.
- ATP + L-Glutamate + tRNA(Glu) -> AMP + L-Glutamyl-tRNA(Glu) + H+ + Diphosphate in the chloroplast. glutamyl-tRNA synthetase (EC 6.1.1, 6.1.1.17, 6.1.1.24), encoded by GFH28877.1. MetaNetX MNXR100295.